One subsystem of 1408283.5 (emmamglass/PATHGENN), a genome-scale metabolic model of Clostridium botulinum CDC_1436: 4 reactions and 3 genes.
The model file names no subsystems; reactions are grouped by the subsystem or pathway that their identifiers have in BiGG, VMH, KEGG or MetaCyc, so a group may be only a fragment of its pathway.
The model names genes by KEGG entries, such as cbi:CLJ_B0345. These are probably homologs, not this organism's own genes.

- 2,3-Dihydroxy-3-methylvalerate → H2O + 3MOP in the cytosol. Dihydroxy-Acid Dehydratase (EC 4.2.1.9), encoded by cbi:CLJ_B0345.
- (2R)-2,3-dihydroxy-3-methylbutanoate → H2O + 3-Methyl-2-oxobutanoate in the cytosol. (R)-2,3-Dihydroxy-3-methylbutanoate hydro-lyase (EC 4.2.1.9), encoded by cbi:CLJ_B0345.
- 3-Methyl-2-oxobutanoate + H2O + Acetyl-CoA → 2-Isopropylmalate + CoA + H+ in the cytosol. 2-Isopropylmalate Synthase (EC 2.3.3.13, 4.1.3.12), encoded by csci:HDCHBGLK_03218 or cbe:Cbei_2175.
- Pyruvate + H+ + 2-Oxobutyrate ⇌ CO2 + 2-Aceto-2-hydroxybutanoate in the cytosol. Pyruvate:2-Oxobutanoate Acetaldehydetransferase (Decarboxylating) (EC 2.2.1.6), no gene assigned.

Subsystem: Valine, leucine and isoleucine biosynthesis